Pathway: Metabolic pathways - Proteus appendicitidis (part 3 of 7)
KEGG pathway papp01100
Organism: Proteus appendicitidis (Prokaryotes > Bacteria > Enterobacteria > Proteus)
The steps and any description are KEGG's general ones. This genome's genes are matched to them by orthology.
Only part of this genome's gene assignments is listed here.

Thiamine biosynthesis, prokaryotes, AIR (+ DXP/tyrosine) => TMP/TPP (module M00127, complete in this genome):
7) 4-Amino-2-methyl-5-(phosphooxymethyl)pyrimidine <=> 4-Amino-5-hydroxymethyl-2-methylpyrimidine diphosphate. ATP + 4-Amino-2-methyl-5-(phosphooxymethyl)pyrimidine <=> ADP + 4-Amino-5-hydroxymethyl-2-methylpyrimidine diphosphate (R04509, EC 2.7.4.7). Catalysed by hydroxymethylpyrimidine/phosphomethylpyrimidine kinase: thiD (QQS39_11260).
8) 4-Amino-5-hydroxymethyl-2-methylpyrimidine diphosphate + 2-(2-Carboxy-4-methylthiazol-5-yl)ethyl phosphate <=> Thiamin monophosphate. 4-Amino-5-hydroxymethyl-2-methylpyrimidine diphosphate + 2-(2-Carboxy-4-methylthiazol-5-yl)ethyl phosphate <=> Thiamin monophosphate + Diphosphate + CO2 (R10712, EC 2.5.1.3). Catalysed by thiamine-phosphate pyrophosphorylase: thiE (QQS39_17050).
9) Thiamin monophosphate <=> Thiamin diphosphate. ATP + Thiamin monophosphate <=> ADP + Thiamin diphosphate (R00617, EC 2.7.4.16). Catalysed by thiamine-monophosphate kinase: thiL (QQS39_03580).

Menaquinone biosynthesis, chorismate (+ polyprenyl-PP) => menaquinol (module M00116, complete in this genome):
1) Chorismate <=> Isochorismate. Reaction R01717.
2) Isochorismate <=> 2-Succinyl-5-enolpyruvyl-6-hydroxy-3-cyclohexene-1-carboxylate. Isochorismate + 2-Oxoglutarate <=> 2-Succinyl-5-enolpyruvyl-6-hydroxy-3-cyclohexene-1-carboxylate + CO2 (R08165, EC 2.2.1.9). Catalysed by 2-succinyl-5-enolpyruvyl-6-hydroxy-3-cyclohexene-1-carboxylate synthase: menD (QQS39_12410).
3) 2-Succinyl-5-enolpyruvyl-6-hydroxy-3-cyclohexene-1-carboxylate <=> (1R,6R)-6-Hydroxy-2-succinylcyclohexa-2,4-diene-1-carboxylate. 2-Succinyl-5-enolpyruvyl-6-hydroxy-3-cyclohexene-1-carboxylate <=> (1R,6R)-6-Hydroxy-2-succinylcyclohexa-2,4-diene-1-carboxylate + Pyruvate (R08166, EC 4.2.99.20). Catalysed by 2-succinyl-6-hydroxy-2,4-cyclohexadiene-1-carboxylate synthase: menH (QQS39_12405).
4) (1R,6R)-6-Hydroxy-2-succinylcyclohexa-2,4-diene-1-carboxylate <=> 2-Succinylbenzoate. 2-Succinylbenzoate + H2O <=> (1R,6R)-6-Hydroxy-2-succinylcyclohexa-2,4-diene-1-carboxylate (R04031, EC 4.2.1.113). Catalysed by o-succinylbenzoate synthase: menC (QQS39_12395).
5) 2-Succinylbenzoate <=> 2-Succinylbenzoyl-CoA. ATP + 2-Succinylbenzoate + CoA <=> AMP + Diphosphate + 2-Succinylbenzoyl-CoA (R04030, EC 6.2.1.26). Catalysed by o-succinylbenzoate---CoA ligase: menE (QQS39_12390).
6) 2-Succinylbenzoyl-CoA <=> 1,4-Dihydroxy-2-naphthoyl-CoA. 2-Succinylbenzoyl-CoA <=> 1,4-Dihydroxy-2-naphthoyl-CoA + H2O (R07263, EC 4.1.3.36). Catalysed by naphthoate synthase: menB (QQS39_12400).
7) 1,4-Dihydroxy-2-naphthoyl-CoA <=> 1,4-Dihydroxy-2-naphthoate. 1,4-Dihydroxy-2-naphthoyl-CoA + H2O <=> 1,4-Dihydroxy-2-naphthoate + CoA (R07262, EC 3.1.2.28). Catalysed by 1,4-dihydroxy-2-naphthoyl-CoA hydrolase: menI (QQS39_07880).
8) 1,4-Dihydroxy-2-naphthoate + all-trans-Polyprenyl diphosphate <=> Demethylmenaquinol. Reaction R10757.
9) Demethylmenaquinol <=> Menaquinol. Demethylmenaquinol + S-Adenosyl-L-methionine <=> Menaquinol + S-Adenosyl-L-homocysteine (R09736, EC 2.1.1.163). Catalysed by demethylmenaquinone methyltransferase / 2-methoxy-6-polyprenyl-1,4-benzoquinol methylase: ubiE.

Pyridoxal phosphate biosynthesis, erythrose-4P => pyridoxal-P (module M00124, complete in this genome):
1) D-Erythrose 4-phosphate <=> 4-Phospho-D-erythronate. D-Erythrose 4-phosphate + NAD+ + H2O <=> 4-Phospho-D-erythronate + NADH + H+ (R01825, EC 1.2.1.72). Catalysed by D-erythrose 4-phosphate dehydrogenase: epd (QQS39_04345).
2) 4-Phospho-D-erythronate <=> 2-Oxo-3-hydroxy-4-phosphobutanoate. 4-Phospho-D-erythronate + NAD+ <=> 2-Oxo-3-hydroxy-4-phosphobutanoate + NADH + H+ (R04210, EC 1.1.1.290). Catalysed by erythronate-4-phosphate dehydrogenase: pdxB (QQS39_12635).
3) 2-Oxo-3-hydroxy-4-phosphobutanoate <=> O-Phospho-4-hydroxy-L-threonine. O-Phospho-4-hydroxy-L-threonine + 2-Oxoglutarate <=> 2-Oxo-3-hydroxy-4-phosphobutanoate + L-Glutamate (R05085, EC 2.6.1.52). Catalysed by phosphoserine aminotransferase: serC (QQS39_06295).
4) O-Phospho-4-hydroxy-L-threonine <=> 2-Amino-3-oxo-4-phosphonooxybutyrate. O-Phospho-4-hydroxy-L-threonine + NAD+ <=> 2-Amino-3-oxo-4-phosphonooxybutyrate + NADH + H+ (R05681, EC 1.1.1.262). Catalysed by 4-hydroxythreonine-4-phosphate dehydrogenase: pdxA (QQS39_15345).
5) 2-Amino-3-oxo-4-phosphonooxybutyrate <=> 3-Amino-2-oxopropyl phosphate. 2-Amino-3-oxo-4-phosphonooxybutyrate <=> 3-Amino-2-oxopropyl phosphate + CO2 (R07406, EC 1.1.1.262). Catalysed by 4-hydroxythreonine-4-phosphate dehydrogenase: pdxA.
6) 3-Amino-2-oxopropyl phosphate <=> Pyridoxine phosphate. 3-Amino-2-oxopropyl phosphate + 1-Deoxy-D-xylulose 5-phosphate <=> Pyridoxine phosphate + Orthophosphate + 2 H2O (R05838, EC 2.6.99.2). Catalysed by pyridoxine 5-phosphate synthase: pdxJ (QQS39_13180).
7) Pyridoxine phosphate <=> Pyridoxal phosphate. Pyridoxine phosphate + Oxygen <=> Hydrogen peroxide + Pyridoxal phosphate (R00278, EC 1.4.3.5). Catalysed by pyridoxamine 5'-phosphate oxidase: pdxH (QQS39_08300).

UDP-MurNAc biosynthesis, Fru-6P => UDP-MurNAc (module M00995, complete in this genome):
1) D-Fructose 6-phosphate <=> D-Glucosamine 6-phosphate. L-Glutamine + D-Fructose 6-phosphate <=> L-Glutamate + D-Glucosamine 6-phosphate (R00768, EC 2.6.1.16). Catalysed by glutamine---fructose-6-phosphate transaminase (isomerizing): glmS (QQS39_18435).
2) D-Glucosamine 6-phosphate <=> alpha-D-Glucosamine 1-phosphate. alpha-D-Glucosamine 1-phosphate <=> D-Glucosamine 6-phosphate (R02060, EC 5.4.2.10). Catalysed by phosphoglucosamine mutase: glmM (QQS39_01660).
3) alpha-D-Glucosamine 1-phosphate <=> N-Acetyl-alpha-D-glucosamine 1-phosphate. Acetyl-CoA + alpha-D-Glucosamine 1-phosphate <=> CoA + N-Acetyl-alpha-D-glucosamine 1-phosphate (R05332, EC 2.3.1.157). Catalysed by bifunctional UDP-N-acetylglucosamine pyrophosphorylase / glucosamine-1-phosphate N-acetyltransferase: glmU (QQS39_18430).
4) N-Acetyl-alpha-D-glucosamine 1-phosphate <=> UDP-N-acetyl-alpha-D-glucosamine. UTP + N-Acetyl-alpha-D-glucosamine 1-phosphate <=> Diphosphate + UDP-N-acetyl-alpha-D-glucosamine (R00416, EC 2.7.7.23). Catalysed by bifunctional UDP-N-acetylglucosamine pyrophosphorylase / glucosamine-1-phosphate N-acetyltransferase: glmU.
5) UDP-N-acetyl-alpha-D-glucosamine <=> UDP-N-acetyl-3-(1-carboxyvinyl)-D-glucosamine. Phosphoenolpyruvate + UDP-N-acetyl-alpha-D-glucosamine <=> UDP-N-acetyl-3-(1-carboxyvinyl)-D-glucosamine + Orthophosphate (R00660, EC 2.5.1.7). Catalysed by UDP-N-acetylglucosamine 1-carboxyvinyltransferase: murA (QQS39_02840).
6) UDP-N-acetyl-3-(1-carboxyvinyl)-D-glucosamine <=> UDP-N-acetylmuramate. UDP-N-acetylmuramate + NAD+ <=> UDP-N-acetyl-3-(1-carboxyvinyl)-D-glucosamine + NADH + H+ (R03191, EC 1.3.1.98). Catalysed by UDP-N-acetylmuramate dehydrogenase: murB (QQS39_00785). Alternatively: UDP-N-acetylmuramate + NADP+ <=> UDP-N-acetyl-3-(1-carboxyvinyl)-D-glucosamine + NADPH + H+ (R03192, EC 1.3.1.98). Catalysed by UDP-N-acetylmuramate dehydrogenase: murB.

Shikimate pathway, phosphoenolpyruvate + erythrose-4P => chorismate (module M00022, complete in this genome):
1) Phosphoenolpyruvate + D-Erythrose 4-phosphate <=> 2-Dehydro-3-deoxy-D-arabino-heptonate 7-phosphate. Reaction R01826.
2) 2-Dehydro-3-deoxy-D-arabino-heptonate 7-phosphate <=> 3-Dehydroquinate. 2-Dehydro-3-deoxy-D-arabino-heptonate 7-phosphate <=> 3-Dehydroquinate + Orthophosphate (R03083, EC 4.2.3.4). Catalysed by 3-dehydroquinate synthase: aroB (QQS39_18250).
3) 3-Dehydroquinate <=> 3-Dehydroshikimate. 3-Dehydroquinate <=> 3-Dehydroshikimate + H2O (R03084, EC 4.2.1.10). Catalysed by 3-dehydroquinate dehydratase II: aroQ (QQS39_02680).
4) 3-Dehydroshikimate <=> Shikimate. Shikimate + NADP+ <=> 3-Dehydroshikimate + NADPH + H+ (R02413, EC 1.1.1.25). Catalysed by shikimate dehydrogenase: aroE (QQS39_01025).
5) Shikimate <=> Shikimate 3-phosphate. ATP + Shikimate <=> ADP + Shikimate 3-phosphate (R02412, EC 2.7.1.71). Catalysed by shikimate kinase: aroL (QQS39_04840), aroK (QQS39_18245).
6) Shikimate 3-phosphate <=> 5-O-(1-Carboxyvinyl)-3-phosphoshikimate. Phosphoenolpyruvate + Shikimate 3-phosphate <=> Orthophosphate + 5-O-(1-Carboxyvinyl)-3-phosphoshikimate (R03460, EC 2.5.1.19). Catalysed by 3-phosphoshikimate 1-carboxyvinyltransferase: aroA (QQS39_06300).
7) 5-O-(1-Carboxyvinyl)-3-phosphoshikimate <=> Chorismate. 5-O-(1-Carboxyvinyl)-3-phosphoshikimate <=> Chorismate + Orthophosphate (R01714, EC 4.2.3.5). Catalysed by chorismate synthase: aroC (QQS39_12695).

Riboflavin biosynthesis, plants and bacteria, GTP => riboflavin/FMN/FAD (module M00125, complete in this genome):
1) GTP <=> 2,5-Diamino-6-(5-phospho-D-ribosylamino)pyrimidin-4(3H)-one. GTP + 4 H2O <=> Formate + 2,5-Diamino-6-(5-phospho-D-ribosylamino)pyrimidin-4(3H)-one + 2 Orthophosphate (R00425, EC 3.5.4.25). Catalysed by GTP cyclohydrolase II: ribA (QQS39_08625).
2) 2,5-Diamino-6-(5-phospho-D-ribosylamino)pyrimidin-4(3H)-one <=> 5-Amino-6-(5'-phosphoribosylamino)uracil. 2,5-Diamino-6-(5-phospho-D-ribosylamino)pyrimidin-4(3H)-one + H2O <=> 5-Amino-6-(5'-phosphoribosylamino)uracil + Ammonia (R03459, EC 3.5.4.26). Catalysed by diaminohydroxyphosphoribosylaminopyrimidine deaminase / 5-amino-6-(5-phosphoribosylamino)uracil reductase: ribD (QQS39_03565).
3) 5-Amino-6-(5'-phosphoribosylamino)uracil <=> 5-Amino-6-(5'-phospho-D-ribitylamino)uracil. 5-Amino-6-(5'-phospho-D-ribitylamino)uracil + NADP+ <=> 5-Amino-6-(5'-phosphoribosylamino)uracil + NADPH + H+ (R03458, EC 1.1.1.193). Catalysed by diaminohydroxyphosphoribosylaminopyrimidine deaminase / 5-amino-6-(5-phosphoribosylamino)uracil reductase: ribD.
4) 5-Amino-6-(5'-phospho-D-ribitylamino)uracil <=> 5-Amino-6-(1-D-ribitylamino)uracil. 5-Amino-6-(5'-phospho-D-ribitylamino)uracil + H2O <=> 5-Amino-6-(1-D-ribitylamino)uracil + Orthophosphate (R07280, EC 3.1.3.104). Catalysed by FMN hydrolase / 5-amino-6-(5-phospho-D-ribitylamino)uracil phosphatase: yigB (QQS39_01285).
5) New starting compound: D-Ribulose 5-phosphate <=> L-3,4-Dihydroxybutan-2-one 4-phosphate. D-Ribulose 5-phosphate <=> L-3,4-Dihydroxybutan-2-one 4-phosphate + Formate (R07281, EC 4.1.99.12). Catalysed by 3,4-dihydroxy 2-butanone 4-phosphate synthase: ribB (QQS39_15455).
6) 5-Amino-6-(1-D-ribitylamino)uracil + L-3,4-Dihydroxybutan-2-one 4-phosphate <=> 6,7-Dimethyl-8-(D-ribityl)lumazine. 5-Amino-6-(1-D-ribitylamino)uracil + L-3,4-Dihydroxybutan-2-one 4-phosphate <=> 6,7-Dimethyl-8-(D-ribityl)lumazine + 2 H2O + Orthophosphate (R04457, EC 2.5.1.78). Catalysed by 6,7-dimethyl-8-ribityllumazine synthase: ribE (QQS39_03570).
7) 6,7-Dimethyl-8-(D-ribityl)lumazine <=> Riboflavin. Reaction R00066.
8) Riboflavin <=> FMN. Reaction R00549.
9) FMN <=> FAD. Reaction R00161.

De novo pyrimidine biosynthesis, glutamine (+ PRPP) => UMP (module M00051, complete in this genome):
1) L-Glutamine <=> Carbamoyl phosphate. 2 ATP + L-Glutamine + HCO3- + H2O <=> 2 ADP + Orthophosphate + L-Glutamate + Carbamoyl phosphate (R00575, EC 6.3.5.5). Catalysed by carbamoyl-phosphate synthase large subunit: carB (QQS39_03270); carbamoyl-phosphate synthase small subunit: carA (QQS39_03265).
2) Carbamoyl phosphate <=> N-Carbamoyl-L-aspartate. Carbamoyl phosphate + L-Aspartate <=> Orthophosphate + N-Carbamoyl-L-aspartate (R01397, EC 2.1.3.2). Catalysed by aspartate carbamoyltransferase catalytic subunit: pyrB (QQS39_01850); aspartate carbamoyltransferase regulatory subunit: pyrI (QQS39_01845).
3) N-Carbamoyl-L-aspartate <=> (S)-Dihydroorotate. (S)-Dihydroorotate + H2O <=> N-Carbamoyl-L-aspartate (R01993, EC 3.5.2.3). Catalysed by dihydroorotase: pyrC (QQS39_12045).
4) (S)-Dihydroorotate <=> Orotate. (S)-Dihydroorotate + Quinone <=> Orotate + Hydroquinone (R01868, EC 1.3.5.2). Catalysed by dihydroorotate dehydrogenase: pyrD (QQS39_06435).
5) Orotate + 5-Phospho-alpha-D-ribose 1-diphosphate <=> Orotidine 5'-phosphate. Orotidine 5'-phosphate + Diphosphate <=> Orotate + 5-Phospho-alpha-D-ribose 1-diphosphate (R01870, EC 2.4.2.10). Catalysed by orotate phosphoribosyltransferase: pyrE (QQS39_00070).
6) Orotidine 5'-phosphate <=> UMP. Orotidine 5'-phosphate <=> UMP + CO2 (R00965, EC 4.1.1.23). Catalysed by orotidine-5'-phosphate decarboxylase: pyrF (QQS39_08645).

Citrate cycle, first carbon oxidation, oxaloacetate => 2-oxoglutarate (module M00010, complete in this genome):
1) Oxaloacetate + Acetyl-CoA <=> Citrate. Reaction R00351.
2) Citrate <=> Isocitrate. Citrate <=> cis-Aconitate + H2O (R01325, EC 4.2.1.3). Catalysed by aconitate hydratase 2 / 2-methylisocitrate dehydratase: acnB (QQS39_13715); aconitate hydratase A / 2-methylisocitrate dehydratase: acnA (QQS39_08610). Then: Isocitrate <=> cis-Aconitate + H2O (R01900, EC 4.2.1.3). Catalysed by aconitate hydratase 2 / 2-methylisocitrate dehydratase: acnB; aconitate hydratase A / 2-methylisocitrate dehydratase: acnA. Alternatively: Citrate <=> Isocitrate (R01324, EC 4.2.1.3). Catalysed by aconitate hydratase 2 / 2-methylisocitrate dehydratase: acnB; aconitate hydratase A / 2-methylisocitrate dehydratase: acnA.
3) Isocitrate <=> 2-Oxoglutarate. Isocitrate + NADP+ <=> Oxalosuccinate + NADPH + H+ (R01899, EC 1.1.1.42). Catalysed by isocitrate dehydrogenase: icd (QQS39_07120). Then: Oxalosuccinate <=> 2-Oxoglutarate + CO2 (R00268, EC 1.1.1.42). Catalysed by isocitrate dehydrogenase: icd. Alternatively: Isocitrate + NADP+ <=> 2-Oxoglutarate + CO2 + NADPH + H+ (R00267, EC 1.1.1.42). Catalysed by isocitrate dehydrogenase: icd.

Citrate cycle, second carbon oxidation, 2-oxoglutarate => oxaloacetate (module M00011, complete in this genome):
1) 2-Oxoglutarate + Enzyme N6-(lipoyl)lysine => [Dihydrolipoyllysine-residue succinyltransferase] S-succinyldihydrolipoyllysine. 2-Oxoglutarate + Thiamin diphosphate <=> 3-Carboxy-1-hydroxypropyl-ThPP + CO2 (R00621, EC 1.2.4.2). Catalysed by 2-oxoglutarate dehydrogenase E1 component: sucA (QQS39_05500). Then: 3-Carboxy-1-hydroxypropyl-ThPP + Enzyme N6-(lipoyl)lysine <=> [Dihydrolipoyllysine-residue succinyltransferase] S-succinyldihydrolipoyllysine + Thiamin diphosphate (R03316, EC 1.2.4.2). Catalysed by 2-oxoglutarate dehydrogenase E1 component: sucA. Alternatively: 2-Oxoglutarate + Enzyme N6-(lipoyl)lysine <=> [Dihydrolipoyllysine-residue succinyltransferase] S-succinyldihydrolipoyllysine + CO2 (R01700, EC 1.2.4.2). Catalysed by 2-oxoglutarate dehydrogenase E1 component: sucA.
2) [Dihydrolipoyllysine-residue succinyltransferase] S-succinyldihydrolipoyllysine => Succinyl-CoA + Enzyme N6-(dihydrolipoyl)lysine. Succinyl-CoA + Enzyme N6-(dihydrolipoyl)lysine <=> CoA + [Dihydrolipoyllysine-residue succinyltransferase] S-succinyldihydrolipoyllysine (R02570, EC 2.3.1.61). Catalysed by 2-oxoglutarate dehydrogenase E2 component (dihydrolipoamide succinyltransferase): odhB (QQS39_05505).
3) Enzyme N6-(dihydrolipoyl)lysine <=> Enzyme N6-(lipoyl)lysine. Enzyme N6-(dihydrolipoyl)lysine + NAD+ <=> Enzyme N6-(lipoyl)lysine + NADH + H+ (R07618, EC 1.8.1.4). Catalysed by dihydrolipoyl dehydrogenase: lpdA (QQS39_13720).
4) Succinyl-CoA <=> Succinate. ATP + Succinate + CoA <=> ADP + Orthophosphate + Succinyl-CoA (R00405, EC 6.2.1.5). Catalysed by succinyl-CoA synthetase alpha subunit: sucD (QQS39_05515); succinyl-CoA synthetase beta subunit: sucC (QQS39_05510).
5) Succinate <=> Fumarate. Quinone + Succinate <=> Hydroquinone + Fumarate (R02164, EC 1.3.5.1). Catalysed by succinate dehydrogenase flavoprotein subunit: sdhA (QQS39_05490); succinate dehydrogenase cytochrome b subunit: sdhC (QQS39_05480); succinate dehydrogenase membrane anchor subunit: sdhD (QQS39_05485); succinate dehydrogenase flavoprotein subunit: frdA (QQS39_02445); succinate dehydrogenase iron-sulfur subunit: QQS39_02440; succinate dehydrogenase subunit C: frdC (QQS39_02435); succinate dehydrogenase subunit D: frdD (QQS39_02430).
6) Fumarate <=> (S)-Malate. (S)-Malate <=> Fumarate + H2O (R01082, EC 4.2.1.2). Catalysed by fumarate hydratase, class II: fumC (QQS39_08735).
7) (S)-Malate <=> Oxaloacetate. (S)-Malate + NAD+ <=> Oxaloacetate + NADH + H+ (R00342, EC 1.1.1.37). Catalysed by malate dehydrogenase: mdh (QQS39_01590). Alternatively: (S)-Malate + Quinone <=> Oxaloacetate + Hydroquinone (R00361, EC 1.1.5.4). Catalysed by malate dehydrogenase (quinone): mqo (QQS39_06355).

Guanine ribonucleotide biosynthesis, IMP => GDP,GTP (module M00050, complete in this genome):
1) IMP <=> Xanthosine 5'-phosphate. IMP + NAD+ + H2O <=> Xanthosine 5'-phosphate + NADH + H+ (R01130, EC 1.1.1.205). Catalysed by IMP dehydrogenase: guaB (QQS39_10980).
2) Xanthosine 5'-phosphate <=> GMP. ATP + Xanthosine 5'-phosphate + Ammonia <=> AMP + Diphosphate + GMP (R01230, EC 6.3.5.2). Catalysed by GMP synthase (glutamine-hydrolysing): guaA (QQS39_10975). Alternatively: ATP + Xanthosine 5'-phosphate + L-Glutamine + H2O <=> AMP + Diphosphate + GMP + L-Glutamate (R01231, EC 6.3.5.2). Catalysed by GMP synthase (glutamine-hydrolysing): guaA.
3) GMP <=> GDP. ATP + GMP <=> ADP + GDP (R00332, EC 2.7.4.8). Catalysed by guanylate kinase: gmk (QQS39_17465).
4) GDP <=> GTP. ATP + GDP <=> ADP + GTP (R00330, EC 2.7.4.6). Catalysed by nucleoside-diphosphate kinase: ndk.

Pyrimidine ribonucleotide biosynthesis, UMP => UDP/UTP,CDP/CTP (module M00052, complete in this genome):
1) UMP <=> UDP. ATP + UMP <=> ADP + UDP (R00158, EC 2.7.4.22). Catalysed by uridylate kinase: pyrH (QQS39_15100).
2) UDP <=> UTP. ATP + UDP <=> ADP + UTP (R00156, EC 2.7.4.6). Catalysed by nucleoside-diphosphate kinase: ndk.
3) UTP <=> CTP. ATP + UTP + Ammonia <=> ADP + Orthophosphate + CTP (R00571, EC 6.3.4.2). Catalysed by CTP synthase: pyrG (QQS39_04285). Alternatively: ATP + UTP + L-Glutamine + H2O <=> ADP + Orthophosphate + CTP + L-Glutamate (R00573, EC 6.3.4.2). Catalysed by CTP synthase: pyrG.
4) CTP <=> CDP. ATP + CDP <=> ADP + CTP (R00570, EC 2.7.4.6). Catalysed by nucleoside-diphosphate kinase: ndk.

ADP-LDmanHep biosynthesis, sedoheptulose-7P => ADP-LDmanHep (module M00064, complete in this genome):
1) Sedoheptulose 7-phosphate <=> D-glycero-beta-D-manno-Heptose 7-phosphate (R05645, EC 5.3.1.28). Catalysed by D-sedoheptulose 7-phosphate isomerase: lpcA (QQS39_04740).
2) D-glycero-beta-D-manno-Heptose 7-phosphate <=> D-glycero-beta-D-manno-Heptose 1,7-bisphosphate. ATP + D-glycero-beta-D-manno-Heptose 7-phosphate <=> ADP + D-glycero-beta-D-manno-Heptose 1,7-bisphosphate (R05646, EC 2.7.1.167). Catalysed by D-beta-D-heptose 7-phosphate kinase / D-beta-D-heptose 1-phosphate adenosyltransferase: hldE (QQS39_15480).
3) D-glycero-beta-D-manno-Heptose 1,7-bisphosphate <=> D-glycero-beta-D-manno-Heptose 1-phosphate. D-glycero-beta-D-manno-Heptose 1,7-bisphosphate + H2O <=> D-glycero-beta-D-manno-Heptose 1-phosphate + Orthophosphate (R05647, EC 3.1.3.82). Catalysed by D-glycero-D-manno-heptose 1,7-bisphosphate phosphatase: gmhB (QQS39_14975).
4) D-glycero-beta-D-manno-Heptose 1-phosphate <=> ADP-D-glycero-beta-D-manno-heptose. ATP + D-glycero-beta-D-manno-Heptose 1-phosphate <=> Diphosphate + ADP-D-glycero-beta-D-manno-heptose (R05644, EC 2.7.7.70). Catalysed by D-beta-D-heptose 7-phosphate kinase / D-beta-D-heptose 1-phosphate adenosyltransferase: hldE.
5) ADP-D-glycero-beta-D-manno-heptose <=> ADP-L-glycero-beta-D-manno-heptose (R05176, EC 5.1.3.20). Catalysed by ADP-L-glycero-D-manno-heptose 6-epimerase: rfaD (QQS39_00185).

Glyoxylate cycle (module M00012, complete in this genome):
1) Acetyl-CoA + Oxaloacetate <=> Citrate. Reaction R00351.
2) Citrate <=> cis-Aconitate. Reaction R01325 (acnB, acnA), as in step 2 of module M00010.
3) cis-Aconitate <=> Isocitrate. Reaction R01900 (acnB, acnA), as in step 2 of module M00010.
4) Isocitrate <=> Glyoxylate. Isocitrate <=> Succinate + Glyoxylate (R00479, EC 4.1.3.1). Catalysed by isocitrate/methylisocitrate lyase: aceA (QQS39_16945).
5) Acetyl-CoA + Glyoxylate <=> (S)-Malate. (S)-Malate + CoA <=> Acetyl-CoA + H2O + Glyoxylate (R00472, EC 2.3.3.9). Catalysed by malate synthase: aceB (QQS39_16950).
6) (S)-Malate <=> Oxaloacetate. Reaction R00342 (mdh), as in step 7 of module M00011.

Pantothenate biosynthesis, valine/L-aspartate => pantothenate (module M00119, complete in this genome):
1) L-Valine <=> 3-Methyl-2-oxobutanoic acid. Reaction R01214 (ilvE), as in step 5 of module M00019.
2) 3-Methyl-2-oxobutanoic acid <=> 2-Dehydropantoate. 5,10-Methylenetetrahydrofolate + 3-Methyl-2-oxobutanoic acid + H2O <=> Tetrahydrofolate + 2-Dehydropantoate (R01226, EC 2.1.2.11). Catalysed by 3-methyl-2-oxobutanoate hydroxymethyltransferase: panB (QQS39_04175).
3) 2-Dehydropantoate <=> (R)-Pantoate. (R)-Pantoate + NADP+ <=> 2-Dehydropantoate + NADPH + H+ (R02472, EC 1.1.1.169). Catalysed by 2-dehydropantoate 2-reductase: panE (QQS39_03670).
4) New starting compound: L-Aspartate <=> beta-Alanine. L-Aspartate <=> beta-Alanine + CO2 (R00489, EC 4.1.1.11). Catalysed by aspartate 1-decarboxylase: panD (QQS39_04165).
5) (R)-Pantoate + beta-Alanine <=> Pantothenate. ATP + (R)-Pantoate + beta-Alanine <=> AMP + Diphosphate + Pantothenate (R02473, EC 6.3.2.1). Catalysed by pantoate--beta-alanine ligase: panC (QQS39_04170).

Coenzyme A biosynthesis, pantothenate => CoA (module M00120, complete in this genome):
1) Pantothenate <=> D-4'-Phosphopantothenate. ATP + Pantothenate <=> ADP + D-4'-Phosphopantothenate (R03018, EC 2.7.1.33). Catalysed by type I pantothenate kinase: coaA (QQS39_00795).
2) D-4'-Phosphopantothenate <=> (R)-4'-Phosphopantothenoyl-L-cysteine. CTP + D-4'-Phosphopantothenate + L-Cysteine <=> CMP + Diphosphate + (R)-4'-Phosphopantothenoyl-L-cysteine (R04231, EC 6.3.2.5). Catalysed by phosphopantothenoylcysteine decarboxylase / phosphopantothenate---cysteine ligase: coaBC (QQS39_00085).
3) (R)-4'-Phosphopantothenoyl-L-cysteine <=> Pantetheine 4'-phosphate. (R)-4'-Phosphopantothenoyl-L-cysteine <=> Pantetheine 4'-phosphate + CO2 (R03269, EC 4.1.1.36). Catalysed by phosphopantothenoylcysteine decarboxylase / phosphopantothenate---cysteine ligase: coaBC.
4) Pantetheine 4'-phosphate <=> Dephospho-CoA. ATP + Pantetheine 4'-phosphate <=> Diphosphate + Dephospho-CoA (R03035, EC 2.7.7.3). Catalysed by pantetheine-phosphate adenylyltransferase: coaD (QQS39_00135).
5) Dephospho-CoA <=> CoA. ATP + Dephospho-CoA <=> ADP + CoA (R00130, EC 2.7.1.24). Catalysed by dephospho-CoA kinase: coaE (QQS39_13760).

Biotin biosynthesis, pimeloyl-ACP/CoA => biotin (module M00123, complete in this genome):
1) Pimeloyl-[acyl-carrier protein] <=> 8-Amino-7-oxononanoate. Pimeloyl-[acyl-carrier protein] + L-Alanine <=> 8-Amino-7-oxononanoate + Acyl-carrier protein + CO2 (R10124, EC 2.3.1.47). Catalysed by 8-amino-7-oxononanoate synthase: bioF (QQS39_05725).
2) New starting compound: Pimeloyl-CoA <=> 8-Amino-7-oxononanoate. Pimeloyl-CoA + L-Alanine <=> 8-Amino-7-oxononanoate + CoA + CO2 (R03210, EC 2.3.1.47). Catalysed by 8-amino-7-oxononanoate synthase: bioF.
3) 8-Amino-7-oxononanoate <=> 7,8-Diaminononanoate. S-Adenosyl-L-methionine + 8-Amino-7-oxononanoate <=> S-Adenosyl-4-methylthio-2-oxobutanoate + 7,8-Diaminononanoate (R03231, EC 2.6.1.62). Catalysed by adenosylmethionine---8-amino-7-oxononanoate aminotransferase: bioA (QQS39_05715).
4) 7,8-Diaminononanoate <=> Dethiobiotin. ATP + 7,8-Diaminononanoate + CO2 <=> ADP + Orthophosphate + Dethiobiotin (R03182, EC 6.3.3.3). Catalysed by dethiobiotin synthetase: bioD (QQS39_05735), bioD (QQS39_08770).
5) Dethiobiotin <=> Biotin. Dethiobiotin + Sulfur donor + 2 S-Adenosyl-L-methionine + 2 e- + 2 H+ <=> Biotin + 2 L-Methionine + 2 5'-Deoxyadenosine (R01078, EC 2.8.1.6). Catalysed by biotin synthase: bioB (QQS39_05720).

Molybdenum cofactor biosynthesis, GTP => molybdenum cofactor (module M00880, complete in this genome):
1) GTP <=> (8S)-3',8-Cyclo-7,8-dihydroguanosine 5'-triphosphate. GTP + S-Adenosyl-L-methionine + Reduced acceptor <=> (8S)-3',8-Cyclo-7,8-dihydroguanosine 5'-triphosphate + 5'-Deoxyadenosine + L-Methionine + Acceptor (R09394, EC 4.1.99.22). Catalysed by GTP 3',8-cyclase: moaA (QQS39_05755).
2) (8S)-3',8-Cyclo-7,8-dihydroguanosine 5'-triphosphate <=> Precursor Z. (8S)-3',8-Cyclo-7,8-dihydroguanosine 5'-triphosphate + H2O <=> Precursor Z + Diphosphate (R11372, EC 4.6.1.17). Catalysed by cyclic pyranopterin monophosphate synthase: moaC (QQS39_05760).
3) Precursor Z <=> Molybdopterin. Precursor Z + 2 Thiocarboxy-[sulfur-carrier protein] <=> Molybdopterin + 2 Sulfur-carrier protein (R09395, EC 2.8.1.12). Catalysed by molybdopterin synthase catalytic subunit: moaE (QQS39_05770).
4) Molybdopterin <=> Adenylated molybdopterin. ATP + Molybdopterin <=> Diphosphate + Adenylated molybdopterin (R09726, EC 2.7.7.75). Catalysed by molybdopterin adenylyltransferase: mog (QQS39_03200).
5) Adenylated molybdopterin <=> Molybdoenzyme molybdenum cofactor. Adenylated molybdopterin + Molybdate <=> Molybdoenzyme molybdenum cofactor + AMP + H2O (R09735, EC 2.10.1.1). Catalysed by molybdopterin molybdotransferase: moeA (QQS39_05910).

Pyrimidine deoxyribonucleotide biosynthesis, UDP => dTTP (module M00938, complete in this genome):
1) UDP <=> dUDP. Reaction R02018 (nrdE, nrdA, nrdF, nrdB), as in step 7 of module M00053.
2) dUDP <=> dUTP. Reaction R02331 (ndk), as in step 8 of module M00053.
3) dUTP <=> dUMP. dUTP + H2O <=> dUMP + Diphosphate (R02100, EC 3.6.1.23). Catalysed by dUTP diphosphatase: dut (QQS39_00080).
4) dUMP <=> dTMP. Reaction R02101 or R06613.
5) dTMP <=> dTDP. ATP + dTMP <=> ADP + dTDP (R02094, EC 2.7.4.9). Catalysed by dTMP kinase: tmk (QQS39_06990).
6) dTDP <=> dTTP. ATP + dTDP <=> ADP + dTTP (R02093, EC 2.7.4.6). Catalysed by nucleoside-diphosphate kinase: ndk.

Ornithine biosynthesis, glutamate => ornithine (module M00028, complete in this genome):
1) L-Glutamate <=> N-Acetyl-L-glutamate. Acetyl-CoA + L-Glutamate <=> CoA + N-Acetyl-L-glutamate (R00259, EC 2.3.1.1). Catalysed by amino-acid N-acetyltransferase: argA (QQS39_15235).
2) N-Acetyl-L-glutamate <=> N-Acetyl-L-glutamate 5-phosphate. ATP + N-Acetyl-L-glutamate <=> ADP + N-Acetyl-L-glutamate 5-phosphate (R02649, EC 2.7.2.8). Catalysed by acetylglutamate kinase: argB (QQS39_00680).
3) N-Acetyl-L-glutamate 5-phosphate <=> N-Acetyl-L-glutamate 5-semialdehyde. N-Acetyl-L-glutamate 5-semialdehyde + Orthophosphate + NADP+ <=> N-Acetyl-L-glutamate 5-phosphate + NADPH + H+ (R03443, EC 1.2.1.38). Catalysed by N-acetyl-gamma-glutamyl-phosphate reductase: argC (QQS39_00675).
4) N-Acetyl-L-glutamate 5-semialdehyde <=> N-Acetylornithine. Reaction R02283.
5) N-Acetylornithine <=> L-Ornithine. N-Acetylornithine + H2O <=> Acetate + L-Ornithine (R00669, EC 3.5.1.16). Catalysed by acetylornithine deacetylase: argE (QQS39_00670).

CMP-KDO biosynthesis, ribulose-5P => CMP-KDO (module M00063, complete in this genome):
1) D-Ribulose 5-phosphate <=> D-Arabinose 5-phosphate. D-Arabinose 5-phosphate <=> D-Ribulose 5-phosphate (R01530, EC 5.3.1.13). Catalysed by arabinose-5-phosphate isomerase: kdsD (QQS39_02800).
2) D-Arabinose 5-phosphate <=> 3-Deoxy-D-manno-octulosonate 8-phosphate. 3-Deoxy-D-manno-octulosonate 8-phosphate + Orthophosphate <=> Phosphoenolpyruvate + D-Arabinose 5-phosphate + H2O (R03254, EC 2.5.1.55). Catalysed by 2-dehydro-3-deoxyphosphooctonate aldolase (KDO 8-P synthase): kdsA (QQS39_10220).
3) 3-Deoxy-D-manno-octulosonate 8-phosphate <=> 3-Deoxy-D-manno-octulosonate. 3-Deoxy-D-manno-octulosonate 8-phosphate + H2O <=> 3-Deoxy-D-manno-octulosonate + Orthophosphate (R03350, EC 3.1.3.45). Catalysed by 3-deoxy-D-manno-octulosonate 8-phosphate phosphatase (KDO 8-P phosphatase): kdsC (QQS39_02795).
4) 3-Deoxy-D-manno-octulosonate <=> CMP-3-deoxy-D-manno-octulosonate. CTP + 3-Deoxy-D-manno-octulosonate <=> Diphosphate + CMP-3-deoxy-D-manno-octulosonate (R03351, EC 2.7.7.38). Catalysed by 3-deoxy-manno-octulosonate cytidylyltransferase (CMP-KDO synthetase): kdsB (QQS39_06345).

Glycine cleavage system (module M00621, complete in this genome):
1) Glycine + Lipoylprotein <=> [Protein]-S8-aminomethyldihydrolipoyllysine + CO2 (R03425, EC 1.4.4.2). Catalysed by glycine cleavage system P protein (glycine dehydrogenase): gcvP (QQS39_13615).
2) [Protein]-S8-aminomethyldihydrolipoyllysine + Tetrahydrofolate <=> Dihydrolipoylprotein + 5,10-Methylenetetrahydrofolate + Ammonia (R04125, EC 2.1.2.10). Catalysed by glycine cleavage system T protein (aminomethyltransferase): gcvT (QQS39_13625).
3) Dihydrolipoylprotein <=> Lipoylprotein. Dihydrolipoylprotein + NAD+ <=> Lipoylprotein + NADH + H+ (R03815, EC 1.8.1.4). Catalysed by dihydrolipoyl dehydrogenase: lpdA.
4) From the substrate of step 2: Glycine + Tetrahydrofolate <=> Ammonia + 5,10-Methylenetetrahydrofolate. Glycine + Tetrahydrofolate + NAD+ <=> 5,10-Methylenetetrahydrofolate + Ammonia + CO2 + NADH + H+ (R01221, EC 1.4.1.27). Catalysed by glycine cleavage system P protein (glycine dehydrogenase): gcvP; dihydrolipoyl dehydrogenase: lpdA; glycine cleavage system T protein (aminomethyltransferase): gcvT; glycine cleavage system H protein: gcvH (QQS39_13620).

Leucine biosynthesis, 2-oxoisovalerate => 2-oxoisocaproate (module M00432, complete in this genome):
1) 3-Methyl-2-oxobutanoic acid + Acetyl-CoA <=> alpha-Isopropylmalate. alpha-Isopropylmalate + CoA <=> Acetyl-CoA + 3-Methyl-2-oxobutanoic acid + H2O (R01213, EC 2.3.3.13). Catalysed by 2-isopropylmalate synthase: leuA (QQS39_13910).
2) alpha-Isopropylmalate => (2R,3S)-3-Isopropylmalate. alpha-Isopropylmalate <=> 2-Isopropylmaleate + H2O (R03968, EC 4.2.1.33). Catalysed by 3-isopropylmalate/(R)-2-methylmalate dehydratase large subunit: leuC (QQS39_13920); 3-isopropylmalate/(R)-2-methylmalate dehydratase small subunit: leuD (QQS39_13925). Then: (2R,3S)-3-Isopropylmalate <=> 2-Isopropylmaleate + H2O (R04001, EC 4.2.1.33). Catalysed by 3-isopropylmalate/(R)-2-methylmalate dehydratase large subunit: leuC; 3-isopropylmalate/(R)-2-methylmalate dehydratase small subunit: leuD.
3) (2R,3S)-3-Isopropylmalate <=> 4-Methyl-2-oxopentanoate. (2R,3S)-3-Isopropylmalate + NAD+ <=> (2S)-2-Isopropyl-3-oxosuccinate + NADH + H+ (R04426, EC 1.1.1.85). Catalysed by 3-isopropylmalate dehydrogenase: leuB (QQS39_13915). Then: 4-Methyl-2-oxopentanoate + CO2 <=> (2S)-2-Isopropyl-3-oxosuccinate (R01652). Non-enzymatic.
